# Cationic antimicrobial peptide (CAMP) resistance - Escherichia coli O18:K1:H7 IHE3034 (ExPEC)
KEGG pathway eih01503
Organism: Escherichia coli O18:K1:H7 IHE3034 (ExPEC) (Prokaryotes > Bacteria > Enterobacteria > Escherichia)
Projected from a reference pathway through KEGG orthologs, so not all of it need apply to this organism.
Class: Human Diseases > Drug resistance: antimicrobial

Interactions and regulation (reference wiring, genes placed by orthology)
C18G peptide activates phoQ.
phoQ activates phoP.
phoP induces expression of pagP, arnB, arnC, arnA, ECOK1_2492 [arnD], arnT, ECOK1_2494 [arnE], ECOK1_2496 [arnF] and pmrD.
pmrD activates basR.
basR induces expression of arnB, arnC, arnA, ECOK1_2492 [arnD], arnT, ECOK1_2494 [arnE], ECOK1_2496 [arnF] and ECOK1_4626 [eptA].
basS activates basR.
sapA binds sapB.
sapD binds sapB.
sapF binds sapC.
cutF activates cpxA.
cpxA activates cpxR.
cpxR induces expression of amiC/amiA/ECOK1_4683 [amiABC], ECOK1_1221 [ldtA_B_C_E], degP, dsbA, ppiA and marA.
marA induces expression of acrA/ECOK1_1507 [acrA], ECOK1_0444 [acrB]/ECOK1_1508 [acrB] and tolC.
acrA/ECOK1_1507 [acrA] binds ECOK1_0444 [acrB]/ECOK1_1508 [acrB].
The complex of acrA/ECOK1_1507 [acrA] + ECOK1_0444 [acrB]/ECOK1_1508 [acrB] binds tolC.
lpxA activates KDO2-lipid A.

Genes
phoQ (ECOK1_1237): sensor histidine kinase PhoQ [K07637; EC 2.7.13.3]
phoP (ECOK1_1238): DNA-binding response regulator PhoP [K07660]
ECOK1_3992: membrane-associated sulfatase [K12975; EC 2.7.8.42]
pagP (ECOK1_0633): antimicrobial peptide resistance/lipid A acylation protein [K12973; EC 2.3.1.251]
arnB (ECOK1_2489): UDP-4-amino-4-deoxy-L-arabinose--oxoglutarate aminotransferase [K07806; EC 2.6.1.87]
arnC (ECOK1_2490): undecaprenyl-phosphate 4-deoxy-4-formamido-L-arabinose transferase [K10012; EC 2.4.2.53]
arnA (ECOK1_2491): UDP-glucuronic acid decarboxylase/UDP-4-amino-4-deoxy-L-arabinose formyltransferase [K10011; EC 2.1.2.13, 1.1.1.305]
ECOK1_2492: polysaccharide deacetylase domain protein [K13014; EC 3.5.1.-]
arnT (ECOK1_2493): undecaprenyl phosphate-alpha-4-amino-4-deoxy-L-arabinose arabinosyl transferase [K07264; EC 2.4.2.43]
ECOK1_2494: multidrug resistance protein, SMR family [K12962]
ECOK1_2496: putative membrane protein [K12963]
pmrD (ECOK1_2495): polymyxin B resistance protein pmrD [K19238]
basS (ECOK1_4624): sensor histidine kinase BasS [K07643; EC 2.7.13.3]
basR (ECOK1_4625): DNA-binding response regulator BasR [K07771]
ECOK1_4626: putative sulfatase [K03760; EC 2.7.8.43]
sapA (ECOK1_1515): peptide ABC transporter, periplasmic peptide-binding protein [K19226]
sapB (ECOK1_1514): peptide ABC transporter, permease protein SapB [K19227]
sapC (ECOK1_1513): peptide ABC transporter, permease protein SapC [K19228]
sapD (ECOK1_1512): peptide ABC transporter, ATP-binding protein SapD [K19229]
sapF (ECOK1_1511): peptide ABC transporter, ATP-binding protein SapF [K19230]
cutF (ECOK1_0194): copper homeostasis protein CutF [K06079]
cpxA (ECOK1_4380): sensor histidine kinase CpxA [K07640; EC 2.7.13.3]
cpxR (ECOK1_4381): transcriptional regulatory protein CpxR [K07662]
ECOK1_4683: N-acetylmuramoyl-L-alanine amidase [K01448; EC 3.5.1.28]
amiC (ECOK1_3221): N-acetylmuramoyl-L-alanine amidase AmiC [K01448; EC 3.5.1.28]
amiA (ECOK1_2750): N-acetylmuramoyl-L-alanine amidase [K01448; EC 3.5.1.28]
ECOK1_1221: LysM domain/ErfK/YbiS/YcfS/YnhG family protein [K19236]
degP (ECOK1_0164): protease Do [K04771; EC 3.4.21.107]
dsbA (ECOK1_4329): thiol:disulfide interchange protein DsbA [K03673; EC 1.8.4.15]
ppiA (ECOK1_3782): peptidyl-prolyl cis-trans isomerase A [K03767; EC 5.2.1.8]
marA (ECOK1_1679): multiple antibiotic resistance protein MarA [K13632]
ECOK1_1507: acriflavine resistance protein A precursor [K03585]
acrA (ECOK1_0445): acriflavine resistance protein A [K03585]
ECOK1_0444: acriflavine resistance protein B [K18138]
ECOK1_1508: acriflavine resistance protein B [K18138]
tolC (ECOK1_3463): outer membrane protein TolC [K12340]
lpxA (ECOK1_0182): acyl-[acyl-carrier-protein]-UDP-N-acetylglucosamine O-acyltransferase [K00677; EC 2.3.1.129]
